2702.165 (emmamglass/bacterialvaginosis_interactions): Reactions with no subsystem
Organism: Gardnerella vaginalis
86 reactions and 40 genes.
Gene identifiers with a prefix, such as cth:Cthe_0605, appear to be sequence matches in KEGG and can belong to other species.

1. N-Acetylmuramoyl-Ala amidohydrolase (rxn02875_c), EC 3.5.1.28
   N-Acetylmuramoyl-Ala + H2O ⇌ N-Acetyl-D-muramoate + L-Alanine  (cytosol)
   Genes: cth:Cthe_0605 or lpar:FAM21731_01288 or aur:HMPREF9243_1865 or aft:BBF96_05200

2. aminopeptidase (met-ala) (rxn30247_c)
   L-met-L-ala + H2O ⇌ L-Alanine + L-Methionine  (cytosol)

3. aminopeptidase (ala-gln) (rxn30241_c)
   L-ala-L-gln + H2O ⇌ L-Alanine + L-Glutamine  (cytosol)

4. aminopeptidase (ala-leu) (rxn30240_c)
   L-ala-L-leu + H2O ⇌ L-Alanine + L-Leucine  (cytosol)

5. aminopeptidase (ala-his) (rxn30239_c)
   L-ala-L-his + H2O ⇌ L-Histidine + L-Alanine  (cytosol)

6. Protein biosynthesis (protein_rxn)
   0.5 L-Alanine + 0.25 L-Arginine + 0.5 L-Asparagine + 0.5 L-Aspartate + 0.05 L-Cysteine + 0.25 L-Glutamine + 0.5 L-Glutamate + 0.5 Glycine + 0.05 L-Histidine + 0.5 L-Isoleucine + 0.5 L-Leucine + 0.5 L-Lysine + 0.25 L-Methionine + 0.5 L-Phenylalanine + 0.25 L-Proline + 0.5 L-Serine + 0.5 L-Threonine + 0.05 L-Tryptophan + 0.25 L-Tyrosine + 0.5 L-Valine + H2O + 20 ATP → Protein biosynthesis + 20 ADP + 20 Phosphate  (cytosol)

7. Biomass Reaction (biomass_GmPos)
   0.4 Protein biosynthesis + 0.15 RNA transcription + 0.05 DNA replication + 0.05 Lipid + 0.2 Cell Wall polymer + 0.2 Cofactor Pool + 20 H2O + 20 ATP → Biomass + 20 ADP + 20 Phosphate  (cytosol)

8. ATP:N-acetyl-D-glucosamine 1-phosphotransferase (rxn15882_c), EC 2.7.1.162
   N-Acetyl-beta-D-glucosamine + ATP ⇌ 2-acetamido-2-deoxy-1-O-phosphonato-alpha-D-glucopyranose + ADP + H+  (cytosol)
   Genes: mro:MROS_1678

9. Pled (rxn26310_c), EC 2.7.7.65
   2 GTP ⇌ cdiGMP + 2 PPi + 2 H+  (cytosol)
   Genes: cap:CLDAP_13880 or bmx:BMS_2753 or mbu:Mbur_1899 or pcay:FRD00_28285 or dto:TOL2_C38020

10. Se-Adenosylselenohomocysteine hydrolase (rxn03378_c), EC 3.3.1.1
   Se-Adenosylselenohomocysteine + H2O ⇌ Selenohomocysteine + Adenosine  (cytosol)
   Genes: gvh:HMPREF9231_1173

11. Alpha-Amylase, Amy3, Putative / 1,4-Alpha-D-Glucan Glucanohydrolase, Putative (rxn31228_c), EC 3.2.1.1
   Starch ⇌ Dextrin  (cytosol)
   Genes: gvg:HMPREF0421_20579 or gvg:HMPREF0421_20243

12. tRNA-guanine:queuine tRNA-ribosyltransferase (rxn06485_c), EC 2.4.2.29
   Base Q + tRNA guanine ⇌ tRNA queuine + Guanine  (cytosol)
   Genes: gvh:HMPREF9231_0066

13. Os03g0599800 protein (rxn21936_c), EC 5.4.99.30
   UDP-L-arabinofuranose ⇌ UDP-L-arabinose  (cytosol)
   Genes: gva:HMPREF0424_1179 or lacy:A4V08_23345

14. CTP:tRNA cytidylyltransferase (rxn16221_c), EC 2.7.7.72
   tRNA with a 3' cytidine + CTP ⇌ tRNA with a 3' CC + PPi + H+  (cytosol)
   Genes: pwo:UX70_C0001G1001

15. ATP:tRNA adenylyltransferase (rxn16223_c), EC 2.7.7.72
   tRNA with a 3' CC + ATP ⇌ tRNA with a 3' CCA end + PPi + H+  (cytosol)
   Genes: pwo:UX70_C0001G1001

16. Dihydrolipoamide Dehydrogenase (rxn38078_c), EC 1.8.1.4
   Dihydrolipoamide + NAD ⇌ Lipoamide + NADH + H+  (cytosol)
   Genes: oih:OB1415

17. Monocarboxylic acid amide amidohydrolase (rxn06522_c), EC 3.5.1.4
   Monocarboxylic acid amide + H2O ⇌ Carboxylic acid + NH3  (cytosol)
   Genes: vei:Veis_0353 or lagg:B0E33_10030

18. Udp Glucose Nad 6 Oxidoreductase (rxn31394_c)
   H2O + NAD + UDP-glucose → UDPglucuronate + NADH + 4 H+  (cytosol)
   Genes: sst:SSUST3_0748

19. biotin carboxylase (rxn34708_c), EC 6.3.4.14
   ATP + H2CO3 + Holo-[carboxylase] ⇌ Carboxybiotin-carboxyl-carrier protein + ADP + Phosphate + H+  (cytosol)
   Genes: gvg:HMPREF0421_21230

20. ATP:adenylylsulfate 3'-phosphotransferase (rxn03372_c), EC 2.7.1.25
   Adenylylselenate + ATP ⇌ 3'-Phosphoadenylylselenate + ADP + H+  (cytosol)
   Genes: pmob:HG718_01310 or abq:ABAZ39_06030 or gak:X907_0578 or rpe:RPE_1761 or rpd:RPD_1153 or azt:TSH58p_03810

21. O3-Acetyl-L-serine acetate-lyase (adding hydrogen sulfide) (rxn33241_c), EC 2.5.1.47, 2.5.1.49
   H2S2O3 + O-Acetyl-L-serine + trdrd ⇌ Acetate + H+ + Sulfite + L-Cysteine + trdox  (cytosol)
   Genes: pfla:Pflav_073950 or gvg:HMPREF0421_21031

22. Citrate Oxaloacetate-Lyase (Forming Acetate From The Pro-S Carboxymethyl Group Of Citrate) (rxn00265_c), EC 4.1.3.6
   Citrate ⇌ Acetate + Oxaloacetate  (cytosol)

23. Hydrogen Sulfide Nadp Oxidoreductase (rxn31408_c)
   3 H2O + NADP + H2S ⇌ NADPH + 5 H+ + Sulfite  (cytosol)

24. NADPH:CoA-glutathione oxidoreductase (rxn00087_c), EC 1.8.1.10
   2 L-Cysteine + NADP ⇌ L-Cystine + NADPH + H+  (cytosol)

25. Glucose 6-Phosphate Dehydrogenase (G6P-A) (rxn35355_c), EC 1.1.1.49
   NADP + 6-O-phosphonato-alpha-D-glucopyranose ⇌ NADPH + H+ + 6-phospho-D-glucono-1-5-lactone  (cytosol)
   Genes: gvg:HMPREF0421_21326

26. R05617_c (rxn31476_c)
   14 Farnesylfarnesylgeraniol + 37 1-4-Dihydroxy-2-naphthoate ⇌ 27 CO2 + 14 PPi + 135 H+ + 47 2dmmq7  (cytosol)
   Genes: gvh:HMPREF9231_0993

27. (S)-2-Acetolactate pyruvate-lyase (carboxylating) (rxn34626_c), EC 2.2.1.6
   2-Hydroxyethyl-ThPP + Pyruvate ⇌ (2S)-2-hydroxy-2-methyl-3-oxobutanoate + TPP  (cytosol)
   Genes: gvh:HMPREF9231_0674

28. (S)-2-Aceto-2-hydroxybutanoate pyruvate-lyase (carboxylating) (rxn31792_c), EC 2.2.1.6
   2-Oxobutyrate + 2-Hydroxyethyl-ThPP ⇌ 2-Aceto-2-hydroxybutanoate + TPP  (cytosol)
   Genes: gvh:HMPREF9231_0674

29. 2-Acetolactate pyruvate-lyase (carboxylating) (rxn33391_c), EC 2.2.1.6
   Pyruvate + 2-Hydroxyethyl-ThPP ⇌ TPP + ALCTT  (cytosol)
   Genes: gvh:HMPREF9231_0674

30. dTDPglucose 4-epimerase (rxn32605_c), EC 5.1.3.2
   dTDPglucose ⇌ dTDP-galactose  (cytosol)
   Genes: gva:HMPREF0424_1119

31. Fructokinase (rxn33497_c), EC 2.7.1.1, 2.7.1.4
   ATP + D-Fructose ⇌ ADP + H+ + D-fructose-6-phosphate  (cytosol)
   Genes: gvh:HMPREF9231_0350

32. Cyanoglycoside glucohydrolase (rxn32425_c), EC 3.2.1.21
   Cyanoglycoside + H2O ⇌ Cyanohydrin + D-Glucose  (cytosol)
   Genes: now:GBF35_11770

33. Atp:L-Selenomethione S-Adenosyltransferase (rxn03264_c), EC 2.5.1.6
   H2O + ATP + Selenomethionine ⇌ Se-Adenosylselenomethionine + Phosphate + PPi + H+  (cytosol)
   Genes: gvh:HMPREF9231_0802

34. Phosphatidylglycerol synthase (n-C14:0) (rxn09109_c), EC 2.7.8.5
   CDP-1,2-ditetradecanoylglycerol + Glycerol-3-phosphate ⇌ Phosphatidylglycerophosphate ditetradecanoyl + CMP  (cytosol)

35. Lipid composition (lipid_rxn)
   0.005 Phosphatidylglycerophosphate ditetradecanoyl + 0.005 Phosphatidylglycerophosphate dihexadecanoyl + 0.005 Phosphatidylglycerol dioctadecanoyl + 0.005 Diglucosyl-1,2 dipalmitoylglycerol + 0.005 Diglucosyl-1,2 dimyristoylglycerol + 0.005 Monoglucosyl-1,2 dipalmitoylglycerol + 0.005 Monoglucosyl-1,2 dimyristoylglycerol → Lipid  (cytosol)

36. Myristicoyl-CoA desaturase (n-C14:0CoA -> n-C14:1CoA) (rxn09460_c)
   Myristoyl-CoA + NADPH + O2 + 2 H+ ⇌ 2 H2O + NADP + Tetradecenoyl-CoA  (cytosol)

37. Fatty acid oxidation (double bond on odd num. carbon), peroxisomal (rxn09471_c)
   Tetradecenoyl-CoA + 6 H2O + 6 NAD + 5 O2 + 6 CoA ⇌ 6 NADH + 7 Acetyl-CoA + 5 H2O2 + 7 H+  (cytosol)

38. Cofactor Pool (cofactor_rxn)
   0.005 BIOT + 0.005 PAN + 0.005 Pyridoxol + 0.005 Folate + 0.005 Nicotinamide + 0.005 ABEE + 0.005 Riboflavin + 0.005 Thiamin + 0.005 Co2+ + 0.005 Mn2+ + 0.005 Mg + 0.005 Na+ + 0.005 Ca2+ + 0.005 Fe2+ + 0.005 K+ + 0.005 Cl- + 0.005 Acetyl-CoA + 0.0005 CoA + 0.0005 FAD + 0.005 NAD + 0.005 NADH + 0.005 NADP + 0.005 NADPH + 0.005 ATP + 0.005 ADP + 0.5 Phosphate + 0.005 PPi + 0.005 GTP + 0.005 GDP → Cofactor Pool  (cytosol)

39. fatty acid oxidation (tetradecansoyl-CoA), peroxisomal (rxn09463_c)
   3 H2O + 3 NAD + 3 O2 + 3 CoA + Lignoceroyl-CoA ⇌ 3 NADH + 3 Acetyl-CoA + 3 H2O2 + 3 H+ + strcoa  (cytosol)

40. stearoyl-1-acylglycerol-3-phosphate O-acyltransferase (rxn10213_c), EC 2.3.1.51
   H+ + strcoa + 1-octadecanoyl-sn-glycerol 3-phosphate ⇌ 1,2-dioctadecanoyl-sn-glycerol 3-phosphate + CoA  (cytosol)

41. cardiolipin hydrolase (periplasm, n-C18:0) (rxn08224_c)
   cardiolipin tetraoctadecanoyl + H2O ⇌ Phosphatidylglycerol dioctadecanoyl + 1,2-dioctadecanoyl-sn-glycerol 3-phosphate  (cytosol)

42. cardiolipin synthase (periplasmic, n-C18:0) (rxn08231_c)
   2 Phosphatidylglycerol dioctadecanoyl ⇌ Glycerol + cardiolipin tetraoctadecanoyl  (cytosol)

43. myristoyl-glycerol-3-phosphate O-acyltransferase (rxn10203_c), EC 2.3.1.15
   Glycerol-3-phosphate + Myristoyl-CoA ⇌ 1-tetradecanoyl-sn-glycerol 3-phosphate + CoA  (cytosol)

44. myristoyl-1-acylglycerol-3-phosphate O-acyltransferase (rxn10212_c), EC 2.3.1.51
   H+ + Myristoyl-CoA + 1-tetradecanoyl-sn-glycerol 3-phosphate ⇌ CoA + 1,2-ditetradecanoyl-sn-glycerol 3-phosphate  (cytosol)

45. diacylglycerol kinase (n-C14:0) (rxn08295_c), EC 2.7.1.107
   1,2-Diacyl-sn-glycerol ditetradecanoyl + ATP ⇌ 1,2-ditetradecanoyl-sn-glycerol 3-phosphate + ADP  (cytosol)

46. CDP-Diacylglycerol pyrophostatase (n-C14:0) (rxn08200_c), EC 3.6.1.26
   CDP-1,2-ditetradecanoylglycerol + H2O ⇌ CMP + H+ + 1,2-ditetradecanoyl-sn-glycerol 3-phosphate  (cytosol)

47. palmitoyl-UDP-glucosyltransferase (monoglucosyl) (rxn10280_c)
   1,2-Diacyl-sn-glycerol dihexadecanoyl + UDP-glucose ⇌ Monoglucosyl-1,2 dipalmitoylglycerol + UDP  (cytosol)

48. palmitoyl-UDP-glucosyltransferase (diglucosyl) (rxn10271_c)
   UDP-glucose + Monoglucosyl-1,2 dipalmitoylglycerol ⇌ Diglucosyl-1,2 dipalmitoylglycerol + UDP  (cytosol)

49. Protoporphyrinogen oxidase (rxn28460_c), EC 1.3.3.4
   3 O2 + 6 H+ + ProtoporphyrinogenIX ⇌ 6 H2O + Protoporphyrin  (cytosol)

50. protoporphyrinogen oxidase anaerobic (rxn13893_c)
   ProtoporphyrinogenIX ⇌ 6 H+ + Protoporphyrin  (cytosol)

51. diacylglycerol kinase (n-C16:0) (rxn34879_c), EC 2.7.1.107
   ATP + 1,2-Diacyl-sn-glycerol dihexadecanoyl ⇌ ADP + 1,2-dihexadecanoyl-sn-glycerol 3-phosphate  (cytosol)

52. palmitoyl-1-acylglycerol-3-phosphate O-acyltransferase (rxn10211_c), EC 2.3.1.51
   1-hexadecanoyl-sn-glycerol 3-phosphate + Palmitoyl-CoA ⇌ 1,2-dihexadecanoyl-sn-glycerol 3-phosphate + CoA  (cytosol)

53. CDP-Diacylglycerol pyrophostatase (n-C16:0) (rxn08202_c), EC 3.6.1.26
   CDP-1,2-dihexadecanoylglycerol + H2O ⇌ CMP + H+ + 1,2-dihexadecanoyl-sn-glycerol 3-phosphate  (cytosol)

54. Peptidoglycan synthesis (peptidoglycan_rxn)
   Undecaprenyl-diphospho-N-acetylmuramoyl-(N-acetylglucosamine)-L-alanyl-gamma-D-glutamyl-L-lysyl-D-alanyl-D-alanine + Undecaprenyl-diphospho-N-acetylmuramoyl--N-acetylglucosamine-L-ala-D-glu-meso-2-6-diaminopimeloyl-D-ala-D-ala + 4 ATP + H2O → generic peptidoglycan (mass) + Bactoprenyl diphosphate + 0.5 D-Alanine + 4 ADP + 4 Phosphate  (cytosol)

55. UDP-N-acetylmuramoyl-L-alanyl-D-gamma-glutamyl-meso-2,6-diaminopimelate-D-alanine L,D-carboxypeptidase (rxn09359_c)
   UDP-N-acetylmuramoyl-L-alanyl-D-gamma-glutamyl-meso-2,6-diaminopimelate-D-alanine + H2O ⇌ D-Alanine + UDP-N-acetylmuramoyl-L-alanyl-D-gamma-glutamyl-meso-2-6-diaminopimelate  (cytosol)

56. undecaprenyl-diphosphate synthase (rxn30323_c)
   (E,E,E,E,E,E,E,Z,Z) Decaprenyl diphosphate + Isopentenyldiphosphate ⇌ PPi + H+ + Bactoprenyl diphosphate  (cytosol)

57. Gram positive cell wall biosynthesis (GmPos_cellwall)
   0.05 Teichoic acid + 1.5 generic peptidoglycan (mass) → Cell Wall polymer  (cytosol)

58. Biotin synthase (rxn12868_c)
   Dethiobiotin + H2O + ATP + 2 NAD + H2S → 2 NADH + PPi + AMP + 3 H+ + BIOT  (cytosol)

59. myristoyl-UDP-glucosyltransferase (monoglucosyl) (rxn10281_c)
   UDP-glucose + 1,2-Diacyl-sn-glycerol ditetradecanoyl ⇌ Monoglucosyl-1,2 dimyristoylglycerol + UDP  (cytosol)

60. myristoyl-UDP-glucosyltransferase (diglucosyl) (rxn10272_c)
   UDP-glucose + Monoglucosyl-1,2 dimyristoylglycerol ⇌ Diglucosyl-1,2 dimyristoylglycerol + UDP  (cytosol)

61. acyl carrier protein synthase, mitochondrial (rxn09532_c)
   H2O + CoA → Adenosine 3-5-bisphosphate + 2 H+ + Phosphopantetheine  (cytosol)

62. 3'(2'),5'-BISPHOSPHATE-NUCLEOTIDASE-RXN (rxn32810_c), EC 3.1.3.7
   H2O + Adenosine 3-5-bisphosphate → Phosphate + AMP  (cytosol)
   Genes: gvg:HMPREF0421_20492 or dal:Dalk_2742 or kst:KSMBR1_2007

63. Glycerol-3-Phosphate: Acyl-Coa Acyltransferase (16:0) (rxn10202_c), EC 2.3.1.15
   H+ + Glycerol-3-phosphate + Palmitoyl-CoA ⇌ CoA + 1-hexadecanoyl-sn-glycerol 3-phosphate  (cytosol)

64. Sodium Pump (rxn18910_c), EC 3.6.3.9, 7.2.2.l
   3 Na+ [extracellular] + H2O [extracellular] + ATP [cytosol] + 2 K+ [extracellular] ⇌ 2 K+ [cytosol] + 3 Na+ [cytosol] + ADP [cytosol] + Phosphate [cytosol] + H+ [cytosol]

65. Hydrogen-sulfide:ferredoxin oxidoreductase (rxn11987_c), EC 1.8.7.1
   3 H2O + Selenide + 6 Oxidizedferredoxin ⇌ 7 H+ + Selenite + 6 Reducedferredoxin  (cytosol)

66. Hydrogen selenide:NADP+ oxidoreductase (rxn06418_c), EC 1.8.1.2
   3 H2O + 3 NADPH + Selenide ⇌ 3 NADP + 10 H+ + Selenite  (cytosol)

67. aminopeptidase (gly-asn) (rxn30245_c)
   gly-L-asn + H2O ⇌ L-Asparagine + Glycine  (cytosol)

68. DNA replication (dna_rxn)
   TTP + dATP + 0.5 dCTP + 0.5 dGTP + 4 ATP + H2O → DNA replication + 4 ADP + 4 Phosphate + PPi  (cytosol)

69. Phosphatidylglycerol synthase (n-C16:0) (rxn09111_c), EC 2.7.8.5
   CDP-1,2-dihexadecanoylglycerol + Glycerol-3-phosphate ⇌ Phosphatidylglycerophosphate dihexadecanoyl + CMP  (cytosol)

70. RNA transcription (rna_rxn)
   0.5 CTP + 0.5 UTP + 2 ATP + 0.5 GTP + H2O → RNA transcription + 2 ADP + 2 Phosphate + PPi  (cytosol)

71. Decaprenyl diphosphate synthase (rxn39069_c)
   7 Isopentenyldiphosphate + Farnesyldiphosphate ⇌ 7 PPi + 7 H+ + (E,E,E,E,E,E,E,Z,Z) Decaprenyl diphosphate  (cytosol)

72. 5',5'''-P-1,P-4-tetraphosphate phosphorylase (rxn12854_c)
   ADP + GTP + H+ ⇌ H2O + Phosphate + AppppA  (cytosol)

73. fatty-acid--CoA ligase (n-C24:0), peroxisomal (rxn09446_c)
   tetracosanoate + ATP + CoA → Lignoceroyl-CoA + PPi + AMP + H+  (cytosol)

74. (E)-Octaprenyl-Diphosphate:Isopentenyl-Diphosphate Octaprenyltranstransferase (rxn05028_c), EC 2.5.1.-, 2.5.1.84, 2.5.1.85
   Isopentenyldiphosphate + Farnesylfarnesylgeraniol → Solanesyl diphosphate + PPi + H+  (cytosol)

75. OPPSYN-RXN (rxn38904_c), EC 2.5.1.-
   Isopentenyldiphosphate + Solanesyl diphosphate → PPi + H+ + (2E,6E,10E,14E,18E,22E,26E,30E,34E)-3,7,11,15,19,23,27,31,35,39-decamethyltetraconta-2,6,10,14,18,22,26,30,34,38-decaen-1-yl diphosphate  (cytosol)

76. undecaprenyl-diphosphate synthase (rxn30322_c)
   (2E,6E,10E,14E,18E,22E,26E,30E,34E)-3,7,11,15,19,23,27,31,35,39-decamethyltetraconta-2,6,10,14,18,22,26,30,34,38-decaen-1-yl diphosphate + Isopentenyldiphosphate → PPi + H+ + Bactoprenyl diphosphate  (cytosol)

77. aminopeptidase (pro-gly) (rxn08133_c), EC 3.4.11.2
   L-Prolinylglycine + H2O → Glycine + 2 H+ + L-Proline  (cytosol)

78. Teichoic acid biosynthesis (teichoicacid_rxn)
   N-Acetyl-beta-D-mannosaminyl-1,4-N-acetyl-D- glucosaminyldiphosphoundecaprenol + CDPglycerol → Teichoic acid + CMP  (cytosol)

79. RXN-12641 (rxn23068_c), EC 1.1.1.-
   NAD + DIHYDRO-SPHINGOSINE ⇌ NADH + H+ + 3-Dehydrosphinganine  (cytosol)

80. UDP-N-acetylmuramate:L-alanyl-gamma-D-glutamyl-meso-diaminopimelate-D-alanine ligase (rxn09360_c)
   L-alanine-D-glutamate-meso-2,6-diaminoheptanedioate-D-alanine + ATP + UDP-MurNAc ⇌ ADP + Phosphate + H+ + UDP-N-acetylmuramoyl-L-alanyl-D-gamma-glutamyl-meso-2,6-diaminopimelate-D-alanine  (cytosol)

81. CTP:Sedoheptulose 7-phosphate 1-phosphotransferase (rxn01346_c), EC 2.7.1.11
   CTP + Sedoheptulose7-phosphate ⇌ H+ + CDP + Sedoheptulose 1,7-bisphosphate  (cytosol)

82. UTP:Sedoheptulose 7-phosphate 1-phosphotransferase (rxn01347_c), EC 2.7.1.11
   UTP + Sedoheptulose7-phosphate ⇌ UDP + H+ + Sedoheptulose 1,7-bisphosphate  (cytosol)

83. QUINOLINATE-SYNTHE-MULTI-RXN (rxn20662_c)
   O2 + L-Aspartate + Glycerone-phosphate → Quinolinate + 2 H2O + Phosphate + H2O2 + H+  (cytosol)

84. Nicotinate Nucleotide Pyrophosphate Phosphoribosyltransferase Carboxylating (rxn31437_c)
   H+ + 5 PRPP + 3 Quinolinate → 6 PPi + 13 CO + 3 Nicotinate ribonucleotide  (cytosol)

85. Pyridoxal 5'-Phosphate Synthase (Glutamine Hydrolyzing) (rxn23024_c), EC 4.3.3.6
   NH3 + ribose-5-phosphate + Glyceraldehyde3-phosphate → 4 H2O + Phosphate + Pyridoxal phosphate + H+  (cytosol)

86. rxn41598_c, EC 1.18.6.2
   12 Reduced-ferredoxins + 40 H2O + 40 ATP + N2 ⇌ 12 Oxidized-ferredoxins + 40 ADP + 40 Phosphate + 2 NH3 + 26 H+ + 3 H2  (cytosol)

Genes: cth:Cthe_0605, lpar:FAM21731_01288, aur:HMPREF9243_1865, aft:BBF96_05200, mro:MROS_1678, cap:CLDAP_13880, bmx:BMS_2753, mbu:Mbur_1899, pcay:FRD00_28285, dto:TOL2_C38020, gvh:HMPREF9231_1173, gvg:HMPREF0421_20579, gvg:HMPREF0421_20243, gvg:HMPREF0421_20492, dal:Dalk_2742, kst:KSMBR1_2007, gvh:HMPREF9231_0066, gva:HMPREF0424_1179, lacy:A4V08_23345, pwo:UX70_C0001G1001, oih:OB1415, vei:Veis_0353, lagg:B0E33_10030, sst:SSUST3_0748, gvg:HMPREF0421_21230, pmob:HG718_01310, abq:ABAZ39_06030, gak:X907_0578, rpe:RPE_1761, rpd:RPD_1153, azt:TSH58p_03810, pfla:Pflav_073950, gvg:HMPREF0421_21031, gvg:HMPREF0421_21326, gvh:HMPREF9231_0993, gvh:HMPREF9231_0674, gva:HMPREF0424_1119, gvh:HMPREF9231_0350, now:GBF35_11770, gvh:HMPREF9231_0802